One subsystem of Gut microbiome atlas model msp_0157, a genome-scale metabolic model of Klebsiella aerogenes (metagenomic species pangenome msp_0157): 20 reactions.
The model file names no subsystems; reactions are grouped by the subsystem or pathway that their identifiers have in BiGG, VMH, KEGG or MetaCyc, so a group may be only a fragment of its pathway.

reaction | equation | compartment | EC | gene rule | PMID
2-Oxoglutaramate amidohydrolase | H2O + 2-Oxoglutaramate -> NH3 + 2-Oxoglutarate | cytosol | 3.5.1.3 | - | -
L-Glutamate:NADP+ oxidoreductase (transaminating) | NADPH + 2-Oxoglutarate + L-Glutamine + H+ -> NADP + 2 L-Glutamate | cytosol | 1.4.1.13 | - | -
L-Glutamate:ammonia ligase (ADP-forming) | ATP + NH3 + L-Glutamate -> ADP + Phosphate + L-Glutamine + H+ | cytosol | 6.3.1.2 | - | -
L-Glutamine amidohydrolase | H2O + L-Glutamine -> NH3 + L-Glutamate | cytosol | 3.5.1.2, 3.5.1.38, 6.3.5.5 | - | -
L-Glutamate 1-carboxy-lyase | L-Glutamate + H+ -> CO2 + GABA | cytosol | 4.1.1.15, 4.1.1.19 | - | -
4-Aminobutanoate:2-oxoglutarate aminotransferase | 2-Oxoglutarate + GABA <-> L-Glutamate + 4-Oxobutanoate | cytosol | 2.6.1.19 | - | -
L-Aspartate:2-oxoglutarate aminotransferase | 2-Oxoglutarate + L-Aspartate <-> L-Glutamate + Oxaloacetate | cytosol | 2.6.1.1 | - | -
L-1-Pyrroline-5-carboxylate:NAD+ oxidoreductase | NADH + L-Glutamate + H+ -> 2 H2O + NAD + 1-Pyrroline-5-carboxylate | cytosol | 1.5.1.12 | - | -
L-1-Pyrroline-5-carboxylate:NAD+ oxidoreductase | NADPH + L-Glutamate + H+ -> 2 H2O + NADP + 1-Pyrroline-5-carboxylate | cytosol | 1.5.1.12 | - | -
L-aspartate:L-glutamine amido-ligase (AMP-forming) | H2O + ATP + L-Aspartate + L-Glutamine -> PPi + AMP + L-Glutamate + L-Asparagine | cytosol | 6.3.5.4 | - | -
L-Asparagine amidohydrolase | H2O + L-Asparagine -> NH3 + L-Aspartate | cytosol | 3.5.1.1, 3.5.1.38 | - | -
L-Aspartic acid:oxygen oxidoreductase (deaminating) | H2O + O2 + L-Aspartate -> NH3 + H2O2 + Oxaloacetate | cytosol | 1.4.3.2, 1.4.3.16 | - | -
L-Aspartate 4-carboxy-lyase | L-Aspartate + H+ -> CO2 + L-Alanine | cytosol | 4.1.1.12 | - | -
L-Alanine:glyoxylate aminotransferase | L-Alanine + Glyoxalate <-> Pyruvate + Glycine | cytosol | 2.6.1.44 | - | -
L-Alanine:NAD+ oxidoreductase (deaminating) | NADH + NH3 + Pyruvate + H+ -> H2O + NAD + L-Alanine | cytosol | 1.4.1.1 | - | -
L-Aspartate:ammonia ligase (AMP-forming) | ATP + NH3 + L-Aspartate -> PPi + AMP + L-Asparagine | cytosol | 6.3.1.1 | - | -
L-Citrulline:L-aspartate ligase (AMP-forming) | ATP + L-Aspartate + Citrulline <-> PPi + AMP + L-Argininosuccinate | cytosol | 6.3.4.5 | - | -
N-(L-Argininosuccinate) arginie-lyase | L-Argininosuccinate -> L-Arginine + Fumarate | cytosol | 4.3.2.1 | - | -
L-Glutamate:NADP+ oxidoreductase (deaminating) | NADPH + NH3 + 2-Oxoglutarate + H+ -> H2O + NADP + L-Glutamate | cytosol | 1.4.1.3, 1.4.1.4 | - | -
2-Oxosuccinamate amidohydrolase | H2O + 2-Oxosuccinamate -> NH3 + Oxaloacetate | cytosol | 3.5.1.3 | - | -

Subsystem: Alanine, aspartate and glutamate metabolism